A KEGG organism pathway
Organism: Listeria ivanovii WSLC3009 (Prokaryotes > Bacteria > Bacilli > Listeria)
The steps and any description are KEGG's general ones. This genome's genes are matched to them by orthology.
Only part of this genome's gene assignments is listed here.

Reactions:
- 3-Oxopropanoate => Acetyl-CoA. 3-Oxopropanoate + CoA + NAD+ <=> Acetyl-CoA + CO2 + NADH + H+ (R00705, EC 1.2.1.18, 1.2.1.27). Catalysed by malonate-semialdehyde dehydrogenase (acetylating) / methylmalonate-semialdehyde dehydrogenase: AX25_01910.
- 3-Oxopropanoate => Acetyl-CoA. 3-Oxopropanoate + CoA + NADP+ <=> Acetyl-CoA + CO2 + NADPH + H+ (R00706, EC 1.2.1.18). Catalysed by malonate-semialdehyde dehydrogenase (acetylating) / methylmalonate-semialdehyde dehydrogenase: AX25_01910.
- Oxaloacetate + Propanoyl-CoA <=> 2-Methylcitrate. 2-Methylcitrate + CoA <=> Propanoyl-CoA + Oxaloacetate + H2O (R00931, EC 2.3.3.5). Catalysed by 2-methylcitrate synthase: AX25_08125.
- (Z)-But-2-ene-1,2,3-tricarboxylate <=> (2S,3R)-3-Hydroxybutane-1,2,3-tricarboxylate. (2S,3R)-3-Hydroxybutane-1,2,3-tricarboxylate <=> (Z)-But-2-ene-1,2,3-tricarboxylate + H2O (R04425, EC 4.2.1.99). Catalysed by aconitate hydratase A / 2-methylisocitrate dehydratase: AX25_08560.
- Propanoyl-CoA <=> Propionyladenylate. Propionyladenylate + CoA <=> AMP + Propanoyl-CoA (R00926, EC 6.2.1.1). Catalysed by acetyl-CoA synthetase: AX25_14305.
- Propionyladenylate <=> Propanoate. ATP + Propanoate <=> Diphosphate + Propionyladenylate (R01354, EC 6.2.1.1). Catalysed by acetyl-CoA synthetase: AX25_14305.
- Propanoyl phosphate <=> Propanoyl-CoA. Propanoyl-CoA + Orthophosphate <=> Propanoyl phosphate + CoA (R00921, EC 2.3.1.222, 2.3.1.8). Catalysed by phosphate acetyltransferase: eutD (AX25_11165); phosphate propanoyltransferase: AX25_05900; putative phosphotransacetylase: AX25_06010.
- 2-Oxobutanoate <=> Propanoyl-CoA. 2-Oxobutanoate + CoA <=> Propanoyl-CoA + Formate (R06987, EC 2.3.1.54). Catalysed by formate C-acetyltransferase: AX25_07275, AX25_10165.
- Thiamin diphosphate + 2-Oxobutanoate => 2-(alpha-Hydroxypropyl)thiamine diphosphate. 2-Oxobutanoate + Thiamin diphosphate <=> 2-(alpha-Hydroxypropyl)thiamine diphosphate + CO2 (R10996, EC 1.2.4.4). Catalysed by 2-oxoisovalerate dehydrogenase E1 component subunit alpha: AX25_07095; 2-oxoisovalerate dehydrogenase E1 component subunit beta: AX25_07100.
- 2-(alpha-Hydroxypropyl)thiamine diphosphate + Enzyme N6-(lipoyl)lysine <=> Enzyme N6-(S-propyldihydrolipoyl)lysine + Thiamin diphosphate (R10997, EC 1.2.4.4). Catalysed by 2-oxoisovalerate dehydrogenase E1 component subunit alpha: AX25_07095; 2-oxoisovalerate dehydrogenase E1 component subunit beta: AX25_07100.
- Enzyme N6-(S-propyldihydrolipoyl)lysine => Enzyme N6-(dihydrolipoyl)lysine + Propanoyl-CoA. Propanoyl-CoA + Enzyme N6-(dihydrolipoyl)lysine <=> CoA + Enzyme N6-(S-propyldihydrolipoyl)lysine (R10998, EC 2.3.1.168). Catalysed by 2-oxoisovalerate dehydrogenase E2 component (dihydrolipoyl transacylase): AX25_07105.
- Enzyme N6-(dihydrolipoyl)lysine => Enzyme N6-(lipoyl)lysine. Enzyme N6-(dihydrolipoyl)lysine + NAD+ <=> Enzyme N6-(lipoyl)lysine + NADH + H+ (R07618, EC 1.8.1.4). Catalysed by dihydrolipoyl dehydrogenase: AX25_05405, AX25_07090.
- Propanoate <=> Propanoyl-CoA. Acetyl-CoA + Propanoate <=> Acetate + Propanoyl-CoA (R00928, EC 2.8.3.1). Catalysed by propionate CoA-transferase: AX25_11545.
- Propanoate <=> Propanoyl phosphate. ATP + Propanoate <=> ADP + Propanoyl phosphate (R01353, EC 2.7.2.1). Catalysed by acetate kinase: AX25_05940, AX25_08200.
- Acetyl-CoA => Malonyl-CoA. ATP + Acetyl-CoA + HCO3- <=> ADP + Orthophosphate + Malonyl-CoA (R00742, EC 6.4.1.2). Catalysed by acetyl-CoA carboxylase, biotin carboxylase subunit: AX25_07020; acetyl-CoA carboxylase carboxyl transferase subunit alpha: AX25_08150; acetyl-CoA carboxylase carboxyl transferase subunit beta: AX25_08155.
- (S)-Methylmalonate semialdehyde => Propanoyl-CoA. (S)-Methylmalonate semialdehyde + CoA + NAD+ <=> Propanoyl-CoA + CO2 + NADH + H+ (R00935, EC 1.2.1.27). Catalysed by malonate-semialdehyde dehydrogenase (acetylating) / methylmalonate-semialdehyde dehydrogenase: AX25_01910.
- 2-Hydroxybutanoic acid <=> 2-Oxobutanoate. 2-Hydroxybutanoic acid + NAD+ <=> 2-Oxobutanoate + NADH + H+ (R01000, EC 1.1.1.27). Catalysed by L-lactate dehydrogenase: ldh (AX25_01170), AX25_07955, AX25_08745.
- Glycerone phosphate => Methylglyoxal. Glycerone phosphate <=> Methylglyoxal + Orthophosphate (R01016, EC 4.2.3.3). Catalysed by methylglyoxal synthase: AX25_10110.
- (S)-Lactaldehyde <=> Methylglyoxal. (S)-Lactaldehyde + NADP+ <=> Methylglyoxal + NADPH + H+ (R02260, EC 1.1.1.283). Catalysed by methylglyoxal/glyoxal reductase: AX25_04165.
- Propane-1,2-diol => Propanal. Propane-1,2-diol <=> Propanal + H2O (R02376, EC 4.2.1.28). Catalysed by propanediol dehydratase large subunit: pduC (AX25_05865); propanediol dehydratase medium subunit: pduD (AX25_05870); propanediol dehydratase small subunit: pduE (AX25_05875).
- Propanal => Propane-1-ol. Propane-1-ol + NAD+ <=> Propanal + NADH + H+ (R02377, EC 1.1.1.202). Catalysed by 1-propanol dehydrogenase: AX25_05930.
- Propanal => Propanoyl-CoA. Propanal + NAD+ + CoA <=> Propanoyl-CoA + NADH + H+ (R09097, EC 1.2.1.87). Catalysed by propionaldehyde dehydrogenase: AX25_05925.
- (S)-Lactate <=> Lactoyl-CoA. Lactoyl-CoA + Propanoate <=> (S)-Lactate + Propanoyl-CoA (R01449, EC 2.8.3.1). Catalysed by propionate CoA-transferase: AX25_11545.

The pathway described above: Propanoate metabolism - Listeria ivanovii WSLC3009
KEGG pathway liw00640
Class: Metabolism > Carbohydrate metabolism
